Pathway: Biosynthesis of secondary metabolites - Staphylococcus halotolerans
KEGG pathway stam01110
Organism: Staphylococcus halotolerans (Prokaryotes > Bacteria > Bacilli > Staphylococcus)
Derived from the reference map by orthology, which does not show that the pathway is active here.
Only part of this genome's gene assignments is listed here.
Class: Pathway map

Cysteine biosynthesis, serine => cysteine (module M00021, complete in this genome):
(1) L-Serine <=> O-Acetyl-L-serine. L-Serine + Acetyl-CoA <=> O-Acetyl-L-serine + CoA (R00586, EC 2.3.1.30). Catalysed by serine O-acetyltransferase: cysE (AAB980_007490).
(2) O-Acetyl-L-serine + Hydrogen sulfide <=> L-Cysteine. O-Acetyl-L-serine + Hydrogen sulfide <=> L-Cysteine + Acetate (R00897, EC 2.5.1.47). Catalysed by cysteine synthase: cysK (AAB980_007650).

Further reactions:
(R)-Mevalonate <=> (R)-5-Phosphomevalonate. ATP + (R)-Mevalonate <=> ADP + (R)-5-Phosphomevalonate (R02245, EC 2.7.1.36). Catalysed by mevalonate kinase: mvk (AAB980_006850).
L-Glutamyl-tRNA(Glu) <=> (S)-4-Amino-5-oxopentanoate. L-Glutamyl-tRNA(Glu) + NADPH + H+ <=> (S)-4-Amino-5-oxopentanoate + tRNA(Glu) + NADP+ (R04109, EC 1.2.1.70). Catalysed by glutamyl-tRNA reductase: hemA (AAB980_001415).
5-Aminolevulinate <=> Porphobilinogen. 2 5-Aminolevulinate <=> Porphobilinogen + 2 H2O (R00036, EC 4.2.1.24). Catalysed by porphobilinogen synthase: hemB (AAB980_001435).
Porphobilinogen <=> Hydroxymethylbilane. 4 Porphobilinogen + H2O <=> Hydroxymethylbilane + 4 Ammonia (R00084, EC 2.5.1.61). Catalysed by hydroxymethylbilane synthase: hemC (AAB980_001425).
Uroporphyrinogen III <=> Coproporphyrinogen III. Uroporphyrinogen III <=> Coproporphyrinogen III + 4 CO2 (R03197, EC 4.1.1.37). Catalysed by uroporphyrinogen decarboxylase: hemE (AAB980_000080).
Glycine <=> Ammonia. Glycine + Tetrahydrofolate + NAD+ <=> 5,10-Methylenetetrahydrofolate + Ammonia + CO2 + NADH + H+ (R01221, EC 1.4.1.27). Catalysed by dihydrolipoyl dehydrogenase: lpdA (AAB980_004235); glycine cleavage system T protein (aminomethyltransferase): gcvT (AAB980_002050); glycine cleavage system H protein: gcvH (AAB980_005170).
5-Amino-6-(5'-phospho-D-ribitylamino)uracil <=> 5-Amino-6-(1-D-ribitylamino)uracil. 5-Amino-6-(5'-phospho-D-ribitylamino)uracil + H2O <=> 5-Amino-6-(1-D-ribitylamino)uracil + Orthophosphate (R07280, EC 3.1.3.104). Catalysed by 5-amino-6-(5-phospho-D-ribitylamino)uracil phosphatase: AAB980_004810.
5-Amino-6-(1-D-ribitylamino)uracil + L-3,4-Dihydroxybutan-2-one 4-phosphate <=> 6,7-Dimethyl-8-(D-ribityl)lumazine. 5-Amino-6-(1-D-ribitylamino)uracil + L-3,4-Dihydroxybutan-2-one 4-phosphate <=> 6,7-Dimethyl-8-(D-ribityl)lumazine + 2 H2O + Orthophosphate (R04457, EC 2.5.1.78). Catalysed by 6,7-dimethyl-8-ribityllumazine synthase: ribH (AAB980_000950).
6,7-Dimethyl-8-(D-ribityl)lumazine <=> Riboflavin. 2 6,7-Dimethyl-8-(D-ribityl)lumazine <=> Riboflavin + 5-Amino-6-(1-D-ribitylamino)uracil (R00066, EC 2.5.1.9). Catalysed by riboflavin synthase: ribE (AAB980_000940).
L-Methionine <=> S-Adenosyl-L-methionine. Orthophosphate + Diphosphate + S-Adenosyl-L-methionine <=> ATP + L-Methionine + H2O (R00177, EC 2.5.1.6). Catalysed by S-adenosylmethionine synthetase: metK (AAB980_000565).
4-Phospho-L-aspartate <=> L-Aspartate 4-semialdehyde. L-Aspartate 4-semialdehyde + Orthophosphate + NADP+ <=> 4-Phospho-L-aspartate + NADPH + H+ (R02291, EC 1.2.1.11). Catalysed by aspartate-semialdehyde dehydrogenase: AAB980_002770.
(2S,4S)-4-Hydroxy-2,3,4,5-tetrahydrodipicolinate <=> 2,3,4,5-Tetrahydrodipicolinate. 2,3,4,5-Tetrahydrodipicolinate + NAD+ + H2O <=> (2S,4S)-4-Hydroxy-2,3,4,5-tetrahydrodipicolinate + NADH + H+ (R04198, EC 1.17.1.8). Catalysed by 4-hydroxy-tetrahydrodipicolinate reductase: dapB (AAB980_002760).
(2S,4S)-4-Hydroxy-2,3,4,5-tetrahydrodipicolinate <=> 2,3,4,5-Tetrahydrodipicolinate. 2,3,4,5-Tetrahydrodipicolinate + NADP+ + H2O <=> (2S,4S)-4-Hydroxy-2,3,4,5-tetrahydrodipicolinate + NADPH + H+ (R04199, EC 1.17.1.8). Catalysed by 4-hydroxy-tetrahydrodipicolinate reductase: dapB.
2-Dehydro-3-deoxy-D-arabino-heptonate 7-phosphate <=> 3-Dehydroquinate. 2-Dehydro-3-deoxy-D-arabino-heptonate 7-phosphate <=> 3-Dehydroquinate + Orthophosphate (R03083, EC 4.2.3.4). Catalysed by 3-dehydroquinate synthase: aroB (AAB980_002380).
Ammonia <=> L-Glutamine. ATP + L-Glutamate + Ammonia <=> ADP + Orthophosphate + L-Glutamine (R00253, EC 6.3.1.2). Catalysed by glutamine synthetase: glnA (AAB980_003190).
L-Glutamine <=> Carbamoyl phosphate. 2 ATP + L-Glutamine + HCO3- + H2O <=> 2 ADP + Orthophosphate + L-Glutamate + Carbamoyl phosphate (R00575, EC 6.3.5.5). Catalysed by carbamoyl-phosphate synthase large subunit: carB (AAB980_003805).
L-Aspartate <=> beta-Alanine. L-Aspartate <=> beta-Alanine + CO2 (R00489, EC 4.1.1.11). Catalysed by aspartate 1-decarboxylase: panD (AAB980_000260), panD (AAB980_014785).
alpha-Isopropylmalate <=> 2-Isopropylmaleate. alpha-Isopropylmalate <=> 2-Isopropylmaleate + H2O (R03968, EC 4.2.1.33). Catalysed by 3-isopropylmalate/(R)-2-methylmalate dehydratase small subunit: leuD (AAB980_014095).
(2R,3S)-3-Isopropylmalate <=> 2-Isopropylmaleate. (2R,3S)-3-Isopropylmalate <=> 2-Isopropylmaleate + H2O (R04001, EC 4.2.1.33). Catalysed by 3-isopropylmalate/(R)-2-methylmalate dehydratase small subunit: leuD.
Acetyl-CoA <=> Malonyl-CoA. ATP + Acetyl-CoA + HCO3- <=> ADP + Orthophosphate + Malonyl-CoA (R00742, EC 6.4.1.2). Catalysed by acetyl-CoA carboxylase, biotin carboxylase subunit: accC (AAB980_002100); acetyl-CoA carboxylase carboxyl transferase subunit beta: accD (AAB980_001285).
Acetate <=> Acetyl-CoA. ATP + Acetate + CoA <=> AMP + Diphosphate + Acetyl-CoA (R00235, EC 6.2.1.1). Catalysed by acetyl-CoA synthetase: acsA (AAB980_001110), mbcS (AAB980_008710).
Malonyl-CoA <=> Dodecanoyl-[acyl-carrier protein]. Malonyl-CoA + Acetyl-CoA <=> Dodecanoyl-[acyl-carrier protein] (R11671). Catalysed by enoyl-[acyl-carrier protein] reductase I: fabI (AAB980_004660).
Oxaloacetate <=> Phosphoenolpyruvate. ATP + Oxaloacetate <=> ADP + Phosphoenolpyruvate + CO2 (R00341, EC 4.1.1.49). Catalysed by phosphoenolpyruvate carboxykinase (ATP): pckA (AAB980_000560).
Pyruvate <=> Phosphoenolpyruvate. ATP + Pyruvate <=> ADP + Phosphoenolpyruvate (R00200, EC 2.7.1.40). Catalysed by pyruvate kinase: pyk (AAB980_001300).
Pyruvate <=> Acetyl-CoA. Pyruvate + CoA + NAD+ <=> Acetyl-CoA + CO2 + NADH + H+ (R00209, EC 1.2.1.104). Catalysed by dihydrolipoyl dehydrogenase: lpdA.
2-Oxoglutarate <=> Succinyl-CoA. 2-Oxoglutarate + CoA + NAD+ <=> Succinyl-CoA + CO2 + NADH + H+ (R08549, EC 1.2.1.105). Catalysed by dihydrolipoyl dehydrogenase: lpdA; 2-oxoglutarate dehydrogenase E2 component (dihydrolipoamide succinyltransferase): sucB (AAB980_002615).
Uroporphyrinogen I <=> Coproporphyrinogen I. Uroporphyrinogen I <=> Coproporphyrinogen I + 4 CO2 (R04972, EC 4.1.1.37). Catalysed by uroporphyrinogen decarboxylase: hemE.
Heme <=> Heme O. Heme + H2O + trans,trans-Farnesyl diphosphate <=> Heme O + Diphosphate (R07411, EC 2.5.1.141). Catalysed by heme o synthase: cyoE (AAB980_004135).
L-Serine <=> Pyruvate. L-Serine <=> Pyruvate + Ammonia (R00220, EC 4.3.1.19). Catalysed by threonine dehydratase: ilvA (AAB980_014090).
L-Cystathionine <=> L-Homocysteine. L-Cystathionine + H2O <=> L-Homocysteine + Ammonia + Pyruvate (R01286, EC 4.4.1.13). Catalysed by cysteine-S-conjugate beta-lyase: metC (AAB980_008850).
L-Homocysteine <=> L-Methionine. 5-Methyltetrahydropteroyltri-L-glutamate + L-Homocysteine <=> Tetrahydropteroyltri-L-glutamate + L-Methionine (R04405, EC 2.1.1.14). Catalysed by 5-methyltetrahydropteroyltriglutamate--homocysteine methyltransferase: metE (AAB980_008860).
L-Homocysteine <=> L-Methionine. S-Methyl-L-methionine + L-Homocysteine <=> 2 L-Methionine (R11063, EC 2.1.1.10). Catalysed by homocysteine S-methyltransferase: mmuM (AAB980_007170).
Ammonia <=> L-Glutamine. L-Glutamine + H2O <=> L-Glutamate + Ammonia (R00256, EC 3.5.1.2, 6.3.5.5). Catalysed by carbamoyl-phosphate synthase large subunit: carB; phosphoribosylformylglycinamidine synthase subunit PurQ / glutaminase: purQ (AAB980_004375).
ATP + Glycerol <=> ADP + sn-Glycerol 3-phosphate (R00847, EC 2.7.1.30). Catalysed by glycerol kinase: glpK (AAB980_003235).
ADP <=> ATP. ATP + NDP <=> ADP + Nucleoside triphosphate (R00331, EC 2.7.4.6). Catalysed by nucleoside-diphosphate kinase: ndk (AAB980_002370).
D-Fructose 6-phosphate <=> D-Fructose 1,6-bisphosphate. ATP + D-Fructose 6-phosphate <=> ADP + D-Fructose 1,6-bisphosphate (R00756, EC 2.7.1.11). Catalysed by 6-phosphofructokinase 1: pfkA (AAB980_001295).
D-Glyceraldehyde 3-phosphate <=> Glycerone phosphate (R01015, EC 5.3.1.1). Catalysed by triosephosphate isomerase (TIM): tpiA (AAB980_005505).
D-Glyceraldehyde 3-phosphate <=> 3-Phospho-D-glyceroyl phosphate. D-Glyceraldehyde 3-phosphate + Orthophosphate + NAD+ <=> 3-Phospho-D-glyceroyl phosphate + NADH + H+ (R01061, EC 1.2.1.12). Catalysed by glyceraldehyde 3-phosphate dehydrogenase (phosphorylating): gap (AAB980_005515).
2-Oxoadipate <=> Glutaryl-CoA. 2-Oxoadipate + CoA + NAD+ <=> Glutaryl-CoA + CO2 + NADH + H+ (R01933, EC 1.2.1.-). Catalysed by dihydrolipoyl dehydrogenase: lpdA; 2-oxoglutarate dehydrogenase E2 component (dihydrolipoamide succinyltransferase): sucB.
2,3,4,5-Tetrahydrodipicolinate <=> N-Acetyl-L-2-amino-6-oxopimelate. 2,3,4,5-Tetrahydrodipicolinate + Acetyl-CoA + H2O <=> N-Acetyl-L-2-amino-6-oxopimelate + CoA (R04364, EC 2.3.1.89). Catalysed by tetrahydrodipicolinate N-acetyltransferase: dapD (AAB980_002755).
Isocitrate <=> Oxalosuccinate. Isocitrate + NADP+ <=> Oxalosuccinate + NADPH + H+ (R01899, EC 1.1.1.42). Catalysed by isocitrate dehydrogenase: icd (AAB980_001315).
Oxalosuccinate <=> 2-Oxoglutarate. Oxalosuccinate <=> 2-Oxoglutarate + CO2 (R00268, EC 1.1.1.42). Catalysed by isocitrate dehydrogenase: icd.
(S)-Malate <=> Fumarate. (S)-Malate <=> Fumarate + H2O (R01082, EC 4.2.1.2). Catalysed by fumarate hydratase, class II: fumC (AAB980_000210).
beta-D-Glucose 6-phosphate <=> D-Glucono-1,5-lactone 6-phosphate. beta-D-Glucose 6-phosphate + NADP+ <=> D-Glucono-1,5-lactone 6-phosphate + NADPH + H+ (R02736, EC 1.1.1.363, 1.1.1.49). Catalysed by glucose-6-phosphate 1-dehydrogenase: zwf (AAB980_002225).
6-Phospho-D-gluconate <=> D-Ribulose 5-phosphate. 6-Phospho-D-gluconate + NADP+ <=> D-Ribulose 5-phosphate + CO2 + NADPH + H+ (R01528, EC 1.1.1.44). Catalysed by 6-phosphogluconate dehydrogenase: gndA (AAB980_002200).
6-Phospho-D-gluconate <=> D-Ribulose 5-phosphate. 6-Phospho-D-gluconate + NAD+ <=> D-Ribulose 5-phosphate + CO2 + NADH + H+ (R10221, EC 1.1.1.343). Catalysed by 6-phosphogluconate dehydrogenase: gndA.
beta-D-Glucose 6-phosphate <=> D-Glucono-1,5-lactone 6-phosphate. beta-D-Glucose 6-phosphate + NAD+ <=> D-Glucono-1,5-lactone 6-phosphate + NADH + H+ (R10907, EC 1.1.1.363). Catalysed by glucose-6-phosphate 1-dehydrogenase: zwf.
L-Homoserine <=> O-Succinyl-L-homoserine. Succinyl-CoA + L-Homoserine <=> CoA + O-Succinyl-L-homoserine (R01777, EC 2.3.1.46). Catalysed by homoserine O-acetyltransferase/O-succinyltransferase: metX (AAB980_009250).
Succinate <=> Succinyl-CoA. ATP + Succinate + CoA <=> ADP + Orthophosphate + Succinyl-CoA (R00405, EC 6.2.1.5). Catalysed by succinyl-CoA synthetase alpha subunit: sucD (AAB980_003530); succinyl-CoA synthetase beta subunit: sucC (AAB980_003535).
Succinate <=> Fumarate. Quinone + Succinate <=> Hydroquinone + Fumarate (R02164, EC 1.3.5.1). Catalysed by succinate dehydrogenase iron-sulfur subunit: sdhB (AAB980_004005).
L-Threonine <=> 2-Oxobutanoate. L-Threonine <=> 2-Oxobutanoate + Ammonia (R00996, EC 4.3.1.19). Catalysed by threonine dehydratase: ilvA.
Xanthosine 5'-phosphate <=> Xanthine. Xanthosine 5'-phosphate + Diphosphate <=> Xanthine + 5-Phospho-alpha-D-ribose 1-diphosphate (R02142, EC 2.4.2.22, 2.4.2.8). Catalysed by hypoxanthine phosphoribosyltransferase: hpt (AAB980_007665); xanthine phosphoribosyltransferase: xpt (AAB980_008205).
Xanthosine <=> Xanthine. Xanthosine + Orthophosphate <=> Xanthine + alpha-D-Ribose 1-phosphate (R02297, EC 2.4.2.1). Catalysed by purine-nucleoside phosphorylase: deoD (AAB980_013715).
5-Phosphoribosylamine <=> 5-Phospho-alpha-D-ribose 1-diphosphate. 5-Phosphoribosylamine + Diphosphate + L-Glutamate <=> L-Glutamine + 5-Phospho-alpha-D-ribose 1-diphosphate + H2O (R01072, EC 2.4.2.14). Catalysed by amidophosphoribosyltransferase: purF (AAB980_004365).
5'-Phosphoribosyl-N-formylglycinamide <=> 2-(Formamido)-N1-(5'-phosphoribosyl)acetamidine. ATP + 5'-Phosphoribosyl-N-formylglycinamide + L-Glutamine + H2O <=> ADP + Orthophosphate + 2-(Formamido)-N1-(5'-phosphoribosyl)acetamidine + L-Glutamate (R04463, EC 6.3.5.3). Catalysed by phosphoribosylformylglycinamidine synthase subunit PurS: purS (AAB980_004380); phosphoribosylformylglycinamidine synthase subunit PurQ / glutaminase: purQ; phosphoribosylformylglycinamidine synthase subunit PurL: purL (AAB980_004370).
2-(Formamido)-N1-(5'-phosphoribosyl)acetamidine <=> Aminoimidazole ribotide. ATP + 2-(Formamido)-N1-(5'-phosphoribosyl)acetamidine <=> ADP + Orthophosphate + Aminoimidazole ribotide (R04208, EC 6.3.3.1). Catalysed by phosphoribosylformylglycinamidine cyclo-ligase: purM (AAB980_004360).
1-(5'-Phosphoribosyl)-5-amino-4-(N-succinocarboxamide)-imidazole <=> 1-(5'-Phosphoribosyl)-5-amino-4-imidazolecarboxamide. 1-(5'-Phosphoribosyl)-5-amino-4-(N-succinocarboxamide)-imidazole <=> Fumarate + 1-(5'-Phosphoribosyl)-5-amino-4-imidazolecarboxamide (R04559, EC 4.3.2.2). Catalysed by adenylosuccinate lyase: purB (AAB980_014395).
Enzyme N6-(dihydrolipoyl)lysine + NAD+ <=> Enzyme N6-(lipoyl)lysine + NADH + H+ (R07618, EC 1.8.1.4). Catalysed by dihydrolipoyl dehydrogenase: lpdA.

Modules complete in this genome:
Cysteine biosynthesis, serine => cysteine (M00021)
